Benzoate degradation in Mycolicibacterium iranicum
Subsystem of 912594.4 (emmamglass/ProbioticsAndWomensHealth), a genome-scale metabolic model of Mycolicibacterium iranicum. It holds 18 reactions and 61 genes.
The model file names no subsystems; reactions are grouped by the subsystem or pathway that their identifiers have in BiGG, VMH, KEGG or MetaCyc, so a group may be only a fragment of its pathway.
Gene identifiers with a prefix, such as mdu:MDUV_51180, appear to be sequence matches in KEGG and can belong to other species.

reaction | equation | compartment | EC | gene rule | PMID
3-hydroxypimeloyl-CoA:NAD+ oxidoreductase | 3-Hydroxypimelyl-CoA + NAD <-> 3-Ketopimelyl-CoA + NADH + H+ | cytosol | 1.1.1.259 | mdu:MDUV_51180 or cbw:RR42_s3042 | -
dicarboxylate 3oxoacyl-coa thiolase (c7:0) | CoA + 3-Ketopimelyl-CoA <-> Glutaryl-CoA + Acetyl-CoA | cytosol | 2.3.1.- | mcb:Mycch_4001 or mvq:MYVA_1887 or mvq:MYVA_2524 or scz:ABE83_26465 or mauu:NCTC10437_03950 or mgi:Mflv_2025 | -
2,3-dihydroxybenzenesulfonate 2,3-dioxygenase | 3-Sulfocatechol + H2O + O2 -> 2-Hydroxymuconate + 2 H+ + Sulfite | cytosol | 1.13.11.2 | pna:Pnap_0614 | -
4-Carboxymuconolactone carboxy-lyase | 4-Carboxymuconolactone + H+ -> CO2 + 3-oxoadipate-enol-lactone | cytosol | 4.1.1.44 | mhas:MHAS_03640 or sen:SACE_5050 or nbr:O3I_016900 or mvq:MYVA_4131 or scya:EJ357_01785 or mgi:Mflv_2473 or nog:GKE62_09320 or kal:KALB_4089 or mdu:MDUV_04580 | -
4-Carboxymethylbut-3-en-4-olide enol-lactonohydrolase | 3-oxoadipate-enol-lactone + H2O <-> 3-Oxoadipate + H+ | cytosol | 3.1.1.24 | swi:Swit_4215 or mpd:MCP_0901 or pmad:BAY61_09160 or mfla:GO485_27250 or ccup:BKK81_15645 or cfus:CYFUS_009410 or pbf:CFX0092_A0134 or mbah:HYN46_01870 or aon:DEH84_15990 or hhy:Halhy_5648 or pmy:Pmen_1295 or mmc:Mmcs_1449 or psec:CCOS191_3920 or dmr:Deima_1216 or bot:CIT37_23865 | -
(S)-3-Hydroxybutanoyl-CoA:NADP+ oxidoreductase | NADPH + H+ + Acetoacetyl-CoA <-> NADP + (S)-3-Hydroxybutyryl-CoA | cytosol | 1.1.1.157 | mcb:Mycch_0580 | -
rxn03896 | Hexahydrobenzoic acid + ATP + CoA -> Cyclohexane-1-carboxyl-CoA + PPi + AMP + H+ | cytosol | 6.2.1.- | paut:Pdca_29220 or myo:OEM_18600 or mauu:NCTC10437_04683 or sphp:LH20_19430 | -
2-Hydroxy-4-oxobutane-1,2,4-tricarboxylate 2,3-hydro-lyase | 4-Carboxy-4-hydroxy-2-oxoadipate <-> 4-Oxalomesaconate + H2O | cytosol | 4.2.1.83 | gfe:Gferi_14375 or sti:Sthe_2849 | -
2,3-Dihydroxybenzoate carboxy-lyase | 2,3-Dihydroxybenzoate + H+ -> CO2 + Catechol | cytosol | 4.1.1.46 | xyk:GT347_17950 or mrh:MycrhN_5452 or rpb:RPB_3105 | -
Catechol:oxygen 2,3-oxidoreductase(decyclizing) | Catechol + O2 -> 2-Hydroxymuconic semialdehyde + H+ | cytosol | 1.13.11.2 | pna:Pnap_0614 | -
2-Hydroxymuconate-Semialdehyde Formylhydrolase | H2O + 2-Hydroxymuconic semialdehyde -> Formate + H+ + Oxopent-4-enoate | cytosol | 3.7.1.9 | myo:OEM_07480 or fla:SY85_23985 or now:GBF35_42640 or pmes:FX988_02538 | -
pimeloyl-CoA:NAD+ oxidoreductase | Pimeloyl-CoA + NAD <-> 6-Carboxyhex-2-enoyl-CoA + NADH + H+ | cytosol | 1.3.1.62 | adn:Alide_3276 or rme:Rmet_5530 or rme:Rmet_5529 | -
benzoate 1,2-dioxygenase | NADH + O2 + H+ + Benzoate -> cis-1,2-dihydroxybenzoate + NAD | cytosol | 1.14.12.10 | eak:EKH55_4346 | -
rxn03898 | NADPH + O2 + H+ + Benzoate -> NADP + cis-1,2-dihydroxybenzoate | cytosol | 1.14.12.10 | eak:EKH55_4346 | -
4-Hydroxy-4-Methyl-2-Oxoglutarate Pyruvate-Lyase (Pyruvate-Forming) | Parapyruvate <-> 2 Pyruvate | cytosol | 4.1.3.17 | amyy:YIM_21235 or stre:GZL_00903 or pseh:XF36_02960 | -
4-Carboxy-4-Hydroxy-2-Oxoadipate Oxaloacetate-Lyase (Pyruvate-Forming) | 4-Carboxy-4-hydroxy-2-oxoadipate <-> Pyruvate + Oxaloacetate | cytosol | 4.1.3.17 | amyy:YIM_21235 or stre:GZL_00903 or pseh:XF36_02960 | -
Benzoate:CoA ligase (AMP-forming) | ATP + CoA + Benzoate -> PPi + AMP + H+ + Benzoyl-CoA | cytosol | 6.2.1.25 | achb:DVB37_21295 | -
rxn03864 | 2-Hydroxycyclohexane-1-carboxyl-CoA + NAD -> 2-Oxocyclohexane-1-carbonyl-CoA + NADH + H+ | cytosol | 1.1.1.- | mche:BB28_06810 or mcb:Mycch_3621 or msp:Mspyr1_19280 or mnv:MNVI_11910 or amn:RAM_19445 or mmc:Mmcs_3711 | -